NT5019 (franciscozorrilla/melanie_screen_GEMs): Xylan Metabolism
Organism: an organism or community that the file does not name
6 reactions and 4 genes.
The model file names no subsystems; reactions are grouped by the subsystem or pathway that their identifiers have in BiGG, VMH, KEGG or MetaCyc, so a group may be only a fragment of its pathway.

- H2O + Xylan (4 backbone units, 1 glcur side chain) <=> D-Glucuronate + Xylotetraose in the cytosol. Alpha-glucuronidase, de-branching xylan, encoded by NZ_CP085932_1_275.
- 3 H2O + Xylotetraose <=> 4 D-Xylose in the cytosol. Exo-xylosidase, encoded by NZ_CP085932_1_264 or NZ_CP085932_1_526.
- 2 H2O + Xylotriose <=> 3 D-Xylose in the cytosol. Exo-xylosidase, encoded by NZ_CP085932_1_264 or NZ_CP085932_1_526.
- H2O + Xylobiose <=> 2 D-Xylose in the cytosol. Exo-xylosidase, encoded by NZ_CP085932_1_264 or NZ_CP085932_1_526.
- H2O + Xylan (12 backbone units, 3 glcur side chain) => Xylan (4 backbone units, 1 glcur side chain) + Xylan (8 backbone units, 2 glcur side chain) in the extracellular space. Xylanase (endo-acting) (extracellular), encoded by NZ_CP085932_1_271.
- H2O + Xylan (8 backbone units, 2 glcur side chain) => 2 Xylan (4 backbone units, 1 glcur side chain) in the extracellular space. Xylanase (endo-acting) (extracellular), encoded by NZ_CP085932_1_271.

Genes: NZ_CP085932_1_275, NZ_CP085932_1_271, NZ_CP085932_1_264, NZ_CP085932_1_526